# De Novo Triacylglycerol Biosynthesis TG(20:0/22:0/20:3(8Z,11Z,14Z)) (SMP0140572)

Organism: Mus musculus
Category: Metabolite Pathway / Metabolic

## Reactions among these elements
1. Dihydroxyacetone phosphate + NADH => Glycerol 3-phosphate + NAD; catalyst: Glycerol-3-phosphate dehydrogenase [NAD(+)], cytoplasmic (Gpd1)
2. Eicosanoyl-CoA + Glycerol 3-phosphate => Coenzyme A + LysoPA(20:0/0:0); catalyst: Glycerol-3-phosphate acyltransferase (Gpam)
3. LysoPA(20:0/0:0) + Docosanoyl-CoA => Coenzyme A + PA(20:0/22:0); catalyst: 1-Acyl-sn-glycerol-3-phosphate acyltransferase (Agpat2)
4. PA(20:0/22:0) + Water => DG(20:0/22:0/0:0) + Phosphate; catalyst: Phosphatidate phosphatase (Lpin1)
5. DG(20:0/22:0/0:0) + Dihomo-γ-Linolenoyl-CoA => TG(20:0/22:0/20:3(8Z,11Z,14Z)) + Coenzyme A; catalyst: Diacylglycerol O-acyltransferase

## Proteins
Glycerol-3-phosphate dehydrogenase [NAD(+)], cytoplasmic (Gpd1, P13707); Glycerol-3-phosphate dehydrogenase [NAD(+)], cytoplasmic (Gpd1, Q5DTS5); Glycerol-3-phosphate acyltransferase; 1-acyl-sn-glycerol-3-phosphate acyltransferase

## Genes in the diagram
Gpam, Agpat1, Lpin1, Dgat1

## Metabolites
Coenzyme A; DG(20:0/22:0/0:0); Dihomo-γ-Linolenoyl-CoA; Dihydroxyacetone phosphate; Docosanoyl-CoA; Eicosanoyl-CoA; Glycerol 3-phosphate; Hydrogen Ion; LysoPA(20:0/0:0); NAD; NADH; PA(20:0/22:0); Phosphate; TG(20:0/22:0/20:3(8Z,11Z,14Z)); Water

## Description
A triglyceride (TG, triacylglycerol, TAG, or triacylglyceride) is an ester derived from glycerol and three fatty acids. Triglycerides are the main constituents of body fat in humans and other animals, as well as vegetable fat. They are also present in the blood to enable the bidirectional transference of adipose fat and blood glucose from the liver, and are a major component of human skin oils. (Wikipedia) De novo biosynthesis of triglycerides is also known as the phosphatidic acid pathway, and it is mainly associated with the liver and adipose tissue. All membrane-localized enzymes are coloured dark green in the image. First, dihydroxyacetone phosphate (or glycerone phosphate) from glycolysis is used by the cytosolic enzyme glycerol-3-phosphate dehydrogenase [NAD(+)] to synthesize sn-glycerol 3-phosphate. Second, the mitochondrial outer membrane enzyme glycerol-3-phosphate acyltransferase esterifies an acyl-group to the sn-1 position of sn-glycerol 3-phosphate to form 1-acyl-sn-glycerol 3-phosphate (lysophosphatidic acid or LPA). The next three steps are localized to the endoplasmic reticulum membrane. The enzyme 1-acyl-sn-glycerol-3-phosphate acyltransferase converts LPA into phosphatidic acid (1,2-diacyl-sn-glycerol 3-phosphate) by esterifying an acyl-group to the sn-2 position of the glycerol backbone. Next, magnesium-dependent phosphatidate phosphatase catalyzes the conversion of phosphatidic acid into diacylglycerol. Last, the enzyme diacylglycerol O-acyltransferase synthesizes triacylglycerol from diacylglycerol and a fatty acyl-CoA.

## References
PMID 3027100, PMID 3755721, PMID 3015943, PMID 1721057, PMID 16682971, PMID 16141072, PMID 9299423, PMID 14656967, PMID 15367102, PMID 11792863, PMID 11138012, PMID 9789033